Citrate cycle (TCA cycle) in an organism or community that the file does not name
Subsystem of Model Exported from COBRA Toolbox (jensenlab/BacterAI), a genome-scale metabolic model of an organism or community that the file does not name. It holds 4 reactions and 3 genes.
The model file names no subsystems; reactions are grouped by the subsystem or pathway that their identifiers have in BiGG, VMH, KEGG or MetaCyc, so a group may be only a fragment of its pathway.

reaction | equation | compartment | EC | gene rule | PMID
Citrate oxaloacetate-lyase ((pro-3S)-CH2COO- -> acetyl-CoA) | H2O + Acetyl-CoA + Oxaloacetate => CoA + H+ + Citrate | cytosol | 2.3.3.1 | SSA_0703 | -
citrate hydro-lyase | Citrate <=> H2O + cis-Aconitate | cytosol | 4.2.1.3 | SSA_0702 | -
isocitrate hydro-lyase | H2O + cis-Aconitate <=> Isocitrate | cytosol | 4.2.1.3 | SSA_0702 | -
Succinate:CoA ligase (ADP-forming) | ATP + CoA + Succinate => ADP + Phosphate + Succinyl-CoA | cytosol | 6.2.1.5 | SSA_Gap10 | -

Genes: SSA_0703, SSA_0702, SSA_Gap10